One subsystem of Path2Models BMID000000140591, a genome-scale metabolic model of Liberibacter solanacearum (strain CLso-ZC1): 16 reactions and 23 genes.
The model assigns no subsystems; reactions are grouped by the KEGG pathway of their KEGG reaction, so a group may be only a fragment of its pathway. Arrows are two-way because the pipeline did not curate directions.

1. ATP:L-aspartate 4-phosphotransferase, EC 2.7.2.4
   ATP + L-aspartate(1-) ⇌ 4-phosphonato-L-aspartic acid(2-) + ADP  (intracellular)
   Genes: CKC_RS04615 or MetaCyc_GHHM_999_MONOMER

2. L-Aspartate-4-semialdehyde:NADP+ oxidoreductase (phosphorylating), EC 1.2.1.11
   H(+) + 4-phosphonato-L-aspartic acid(2-) + NADPH ⇌ L-aspartate 4-semialdehyde + NADP(+) + phosphate  (intracellular)
   Genes: CKC_RS02555 or MetaCyc_GHHM_543_MONOMER

3. L-Homoserine:NAD+ oxidoreductase, EC 1.1.1.3
   H(+) + NADH(2-) + L-aspartate 4-semialdehyde ⇌ L-homoserine zwitterion + NAD(+)  (intracellular)
   Genes: CKC_RS04470

4. L-homoserine:NADP+ oxidoreductase, EC 1.1.1.3
   H(+) + L-aspartate 4-semialdehyde + NADPH ⇌ L-homoserine zwitterion + NADP(+)  (intracellular)
   Genes: CKC_RS04470 or MetaCyc_GHHM_969_MONOMER

5. 2,3,4,5-Tetrahydrodipicolinate:NADP+ oxidoreductase, EC 1.3.1.26
   H(+) + NADPH + (S)-2,3-dihydrodipicolinate ⇌ (S)-2,3,4,5-tetrahydrodipicolinate(2-) + NADP(+)  (intracellular)
   Genes: dapB

6. 2,3,4,5-Tetrahydrodipicolinate:NAD+ oxidoreductase, EC 1.3.1.26
   H(+) + NADH(2-) + (S)-2,3-dihydrodipicolinate ⇌ (S)-2,3,4,5-tetrahydrodipicolinate(2-) + NAD(+)  (intracellular)
   Genes: dapB

7. Succinyl-CoA:2,3,4,5-tetrahydropyridine-2,6-dicarboxylate N-succinyltransferase, EC 2.3.1.117
   H2O + (S)-2,3,4,5-tetrahydrodipicolinate(2-) + succinyl-CoA(5-) ⇌ CoA + L-2-succinylamino-6-oxoheptanedioate(3-)  (intracellular)
   Genes: dapD

8. N-Succinyl-L-2,6-diaminoheptanedioate:2-oxoglutarate amino-transferase, EC 2.6.1.17
   L-2-succinylamino-6-oxoheptanedioate(3-) + L-glutamate ⇌ N-(3-carboxylatopropionyl)-LL-2,6-diaminopimelate(2-) + 2-oxoglutarate  (intracellular)
   Genes: CKC_RS01800 or MetaCyc_GHHM_385_MONOMER

9. N-Succinyl-LL-2,6-diaminoheptanedioate amidohydrolase, EC 3.5.1.18
   succinate(2-) + (2S,6S)-2,6-diaminopimelic acid dizwitterion ⇌ N-(3-carboxylatopropionyl)-LL-2,6-diaminopimelate(2-) + H2O  (intracellular)
   Genes: dapE or MetaCyc_GHHM_255_MONOMER

10. R04336, EC 3.5.99.-
   H(+) + H2O + (S)-2,3,4,5-tetrahydrodipicolinate(2-) ⇌ (S)-2-amino-6-oxopimelate  (intracellular)

11. L-aspartate-4-semialdehyde hydro-lyase [adding pyruvate and cyclizing; (2S,4S)-4-hydroxy-2,3,4,5-tetrahydrodipicolinate-forming], EC 4.3.3.-, 4.3.3.7
   pyruvate + L-aspartate 4-semialdehyde ⇌ H(+) + H2O + (4S)-4-hydroxy-2,3,4,5-tetrahydro-(2S)-dipicolinate  (intracellular)
   Genes: dapA or MetaCyc_GHHM_1138_MONOMER

12. UDP-N-acetylmuramoyl-L-alanyl-D-glutamyl-meso-2,6-diaminoheptanedioate:D-alanyl-D-alanine ligase(ADP-forming), EC 6.3.2.10, 6.3.2.15
   H(+) + UDP-N-acetylmuramoyl-L-alanyl-D-glutamyl-6-carboxy-L-lysyl-D-alanyl-D-alanine + ADP + phosphate ⇌ UDP-N-acetylmuramoyl-L-alanyl-D-gamma-glutamyl-meso-2,6-diaminoheptanedioate(4-) + ATP + D-alanyl-D-alanine  (intracellular)
   Genes: CKC_RS03250 or MetaCyc_GHHM_697_MONOMER

13. UDP-N-acetylmuramoyl-L-alanyl-D-glutamate:(L)-meso-2,6-diaminoheptanedioate gamma-ligase (ADP-forming), EC 6.3.2.13
   H(+) + UDP-N-acetylmuramoyl-L-alanyl-D-gamma-glutamyl-meso-2,6-diaminoheptanedioate(4-) + ADP + phosphate ⇌ ATP + meso-2,6-diaminopimelic acid dizwitterion + UDP-N-acetylmuramoyl-L-alanyl-D-glutamate(4-)  (intracellular)
   Genes: CKC_RS03245 or MetaCyc_GHHM_696_MONOMER

14. LL-2,6-Diaminoheptanedioate 2-epimerase, EC 5.1.1.7
   (2S,6S)-2,6-diaminopimelic acid dizwitterion ⇌ meso-2,6-diaminopimelic acid dizwitterion  (intracellular)
   Genes: dapF or MetaCyc_GHHM_130_MONOMER

15. meso-2,6-diaminoheptanedioate carboxy-lyase (L-lysine-forming), EC 4.1.1.20
   H(+) + meso-2,6-diaminopimelic acid dizwitterion ⇌ CO(2) + L-lysinium(1+)  (intracellular)
   Genes: lysA or MetaCyc_GHHM_93_MONOMER

16. 2-Hydroxybutane-1,2,4-tricarboxylate hydro-lyase, EC 4.2.1.114, 4.2.1.36, 4.2.1.79
   H2O + but-1-ene-1,2,4-tricarboxylate ⇌ (2R)-homocitrate  (intracellular)
   Genes: acnA

Subsystem: Lysine biosynthesis